Transport in Pseudomonas putida KT2440
Subsystem of iJN1463_naringeninB12 (ivanmm25/FLYCOP_tools), a genome-scale metabolic model of Pseudomonas putida KT2440. It holds 15 reactions and 21 genes.
The model file names no subsystems; reactions are grouped by the subsystem or pathway that their identifiers have in BiGG, VMH, KEGG or MetaCyc, so a group may be only a fragment of its pathway.

1. Cytochrome c peroxidase
   2 Ferrocytochrome c [cytosol] + Hydrogen peroxide [periplasm] -> 2 Ferricytochrome c [cytosol] + 2 H2O [periplasm]
   Genes: PP_2943

2. Glycine transport via ABC system
   ATP [cytosol] + Glycine [periplasm] + H2O [cytosol] -> ADP [cytosol] + Glycine [cytosol] + H+ [cytosol] + Phosphate [cytosol]
   Genes: PP_1297 and PP_1299 and PP_1300 and PP_1298

3. Taurine transport via ABC system, EC 3.6.3.36
   ATP [cytosol] + H2O [cytosol] + Taurine [extracellular space] -> ADP [cytosol] + H+ [cytosol] + Phosphate [cytosol] + Taurine [cytosol]
   Genes: PP_0209 or PP_0232

4. Phosphate transport via ABC system, EC 3.6.3.27
   ATP [cytosol] + H2O [cytosol] + Phosphate [extracellular space] -> ADP [cytosol] + H+ [cytosol] + 2 Phosphate [cytosol]
   Genes: PP_2659 or PP_5326

5. Putrescine transport via ABC system, EC 3.6.3.31
   ATP [cytosol] + H2O [cytosol] + Putrescine [extracellular space] -> ADP [cytosol] + H+ [cytosol] + Phosphate [cytosol] + Putrescine [cytosol]
   Genes: PP_0411 or PP_1484 or PP_1722 or PP_3817 or PP_5179

6. Heme transport via ABC system, EC 3.6.3.41
   ATP [cytosol] + H2O [cytosol] + Protoheme [extracellular space] -> ADP [cytosol] + H+ [cytosol] + Phosphate [cytosol] + Protoheme [cytosol]
   Genes: PP_4327

7. Molybdate transport via ABC system, EC 3.6.3.29
   ATP [cytosol] + H2O [cytosol] + Molybdate [extracellular space] -> ADP [cytosol] + H+ [cytosol] + Molybdate [cytosol] + Phosphate [cytosol]
   Genes: PP_3830

8. Sulfate transport via ABC system, EC 3.6.3.25
   ATP [cytosol] + H2O [cytosol] + Sulfate [extracellular space] -> ADP [cytosol] + H+ [cytosol] + Phosphate [cytosol] + Sulfate [cytosol]
   Genes: PP_5168 or PP_5137

9. DsbA protein reoxidation reaction (aerobic)
   Periplasmic protein disulfide isomerase I (reduced) [periplasm] + Ubiquinone-8 [cytosol] -> Periplasmic protein disulfide isomerase I (oxidized) [periplasm] + Ubiquinol-8 [cytosol]
   Genes: (PP_0127 and PP_0190) or (PP_0127 and PP_0809)

10. Malonate proton symport transport
   H+ [periplasm] + Malonate [periplasm] -> H+ [cytosol] + Malonate [cytosol] Closed in the default model.

11. Malonate transport via diffusion extracellular to periplasm
   Malonate [periplasm] -> Malonate [extracellular space] Closed in the default model.

12. naringenin transport via diffusion periplasm
   Naringenin [cytosol] -> Naringenin [periplasm]

13. naringenin transport via diffusion periplasm
   Naringenin [periplasm] -> Naringenin [extracellular space]

14. cbl1 transport via diffusion extracellular to periplasm
   Cob(I)alamin [periplasm] -> Cob(I)alamin [extracellular space]

15. cbl1 transport via diffusion periplasm to cytoplasm
   Cob(I)alamin [periplasm] <-> Cob(I)alamin [cytosol]